One subsystem of Model Exported from COBRA Toolbox (emilpaulitz/PCM), a genome-scale metabolic model of an organism or community that the file does not name: 42 reactions and 23 genes.

1. A-CoA carboxylase, EC 6.4.1.2
   Adenosine 5-triphosphate + [FA0705] CoA 2:0 [Acetyl coenzyme A] + Bicarbonate -> Adenosine 5-diphosphate + Orthophosphate + H+, proton + [FA0705] CoA 3:1;O2 [Malonyl-Coenzyme A]  (chloroplast)
   Genes: (AtCg00500 and ATTanz_1_2G37230 and ATTanz_1_5G23220 and ATTanz_1_5G36520) or (AtCg00500 and ATTanz_1_2G37230 and ATTanz_1_5G24010 and ATTanz_1_5G36520)

2. enoyl-(acyl carrier protein) reductase, EC 1.3.1.9
   NADH + H+, proton + [FA0706] 4:1(2E)-acp [But-2-enoyl-(acyl-carrier-protein)] -> NAD+ + [FA0706] 4:0-acp [Butyryl-(acyl-carrier-protein)]  (chloroplast)
   Genes: ATTanz_1_2G14030

3. ketoacyl-(ACP) synthase I, EC 2.3.1.41
   H+, proton + Malonyl-acyl-carrier-protein + [FA0706] 4:0-acp [Butyryl-(acyl-carrier-protein)] -> CO2, carbon dioxide + holo-[acyl-carrier-protein] + [FA0706] 6:1;O-acp [3-Oxohexanoyl-(acyl-carrier-protein)]  (chloroplast)
   Genes: ATTanz_1_5G46320
   Evidence: PMID 21081696

4. malonyl-CoA:[acyl-carrier-protein] S-malonyltransferase, EC 2.3.1.39, 2.3.1.85, 2.3.1.86, 2.3.1.-
   [FA0705] CoA 3:1;O2 [Malonyl-Coenzyme A] + holo-[acyl-carrier-protein] <-> CoA + Malonyl-acyl-carrier-protein  (chloroplast)
   Genes: ATTanz_1_2G29620

5. ketoacyl-(ACP) synthase I, EC 2.3.1.41
   H+, proton + Malonyl-acyl-carrier-protein + [FA0706] 6:0-acp [Hexanoyl-(acyl-carrier-protein)] -> CO2, carbon dioxide + holo-[acyl-carrier-protein] + [FA0706] 8:1;O-acp [3-Oxooctanoyl-(acyl-carrier-protein)]  (chloroplast)
   Genes: ATTanz_1_5G46320
   Evidence: PMID 21081696

6. decanoyl-[acyl-carrier protein] hydrolase, EC 3.1.2.21
   H2O, water + [FA0706] 10:0-acp [Decanoyl-(acyl-carrier-protein)] <-> H+, proton + holo-[acyl-carrier-protein] + Decanoic acid  (chloroplast)
   Genes: Q39473

7. enoyl-(acyl carrier protein) reductase, EC 1.3.1.9
   NADH + H+, proton + [FA0706] 6:1(2E)-acp [trans-Hex-2-enoyl-(acyl-carrier-protein)] -> NAD+ + [FA0706] 6:0-acp [Hexanoyl-(acyl-carrier-protein)]  (chloroplast)
   Genes: ATTanz_1_2G14030

8. enoyl-(acyl carrier protein) reductase, EC 1.3.1.9
   NADH + H+, proton + [FA0706] 8:1(2E)-acp [trans-Oct-2-enoyl-(acyl-carrier-protein)] -> NAD+ + [FA0706] 8:0-acp [Octanoyl-(acyl-carrier-protein)]  (chloroplast)
   Genes: ATTanz_1_2G14030

9. ketoacyl-(ACP) synthase I, EC 2.3.1.41
   H+, proton + Malonyl-acyl-carrier-protein + [FA0706] 8:0-acp [Octanoyl-(acyl-carrier-protein)] -> CO2, carbon dioxide + holo-[acyl-carrier-protein] + [FA0706] 10:1;O-acp [3-Oxodecanoyl-(acyl-carrier-protein)]  (chloroplast)
   Genes: ATTanz_1_5G46320
   Evidence: PMID 21081696

10. dodecanoyl-[acyl-carrier-protein] hydrolase, EC 3.1.2.21
   H2O, water + [FA0706] 12:0-acp [Lauroyl-(acyl-carrier-protein)] <-> H+, proton + holo-[acyl-carrier-protein] + Dodecanoic acid  (chloroplast)
   Genes: At3g25110 or At4g13050

11. enoyl-(acyl carrier protein) reductase, EC 1.3.1.9
   NADH + H+, proton + [FA0706] 10:1(2E)-acp [10:1(2E)-acp [trans-Dec-2-enoyl-(acyl-carrier-protein)]] -> NAD+ + [FA0706] 10:0-acp [Decanoyl-(acyl-carrier-protein)]  (chloroplast)
   Genes: ATTanz_1_2G14030

12. ketoacyl-(ACP) synthase I, EC 2.3.1.41
   H+, proton + Malonyl-acyl-carrier-protein + [FA0706] 10:0-acp [Decanoyl-(acyl-carrier-protein)] -> CO2, carbon dioxide + holo-[acyl-carrier-protein] + [FA0706] 12:1;O-acp [3-Oxododecanoyl-(acyl-carrier-protein)]  (chloroplast)
   Genes: ATTanz_1_5G46320
   Evidence: PMID 21081696

13. octanoyl-[acyl-carrier protein] hydrolase, EC 3.1.2.21
   H2O, water + [FA0706] 8:0-acp [Octanoyl-(acyl-carrier-protein)] <-> holo-[acyl-carrier-protein] + Octanoic acid  (chloroplast)
   Genes: Q39473

14. 3-oxoacyl-(acyl-carrier-protein) reductase, EC 1.1.1.100
   NADPH + H+, proton + [FA0706] 12:1;O-acp [3-Oxododecanoyl-(acyl-carrier-protein)] -> NADP+ + [FA0706] 12:0;O-acp [(R)-3-Hydroxydodecanoyl-(acyl-carrier-protein)]  (chloroplast)
   Genes: ATTanz_1_1G32490

15. 3-hydroxyacyl-(acyl-carrier-protein) dehydratase, EC 4.2.1.59
   [FA0706] 12:0;O-acp [(R)-3-Hydroxydodecanoyl-(acyl-carrier-protein)] -> H2O, water + [FA0706] 12:1(2E)-acp [trans-Dodec-2-enoyl-(acyl-carrier-protein)]  (chloroplast)
   Genes: ATTanz_1_2G22240 or ATTanz_1_5G18350
   Evidence: PMID 19101548

16. acyl-ACP Thioesterase, EC 3.1.2.14
   H2O, water + [FA0706] 16:0-acp [Hexadecanoyl-[acyl-carrier-protein]] -> H+, proton + holo-[acyl-carrier-protein] + [FA0101] FA 16:0  (chloroplast)
   Genes: ATTanz_1_1G17350 or ATTanz_1_3G34150
   Evidence: PMID 12061798

17. enoyl-(acyl carrier protein) reductase, EC 1.3.1.9
   NADH + H+, proton + [FA0706] 12:1(2E)-acp [trans-Dodec-2-enoyl-(acyl-carrier-protein)] -> NAD+ + [FA0706] 12:0-acp [Lauroyl-(acyl-carrier-protein)]  (chloroplast)
   Genes: ATTanz_1_2G14030

18. ketoacyl-(ACP) synthase I, EC 2.3.1.41
   H+, proton + Malonyl-acyl-carrier-protein + [FA0706] 12:0-acp [Lauroyl-(acyl-carrier-protein)] -> CO2, carbon dioxide + holo-[acyl-carrier-protein] + [FA0706] 14:1;O-acp [3-Oxotetradecanoyl-(acyl-carrier-protein)]  (chloroplast)
   Genes: ATTanz_1_5G46320
   Evidence: PMID 21081696

19. 3-oxoacyl-(acyl-carrier-protein) reductase, EC 1.1.1.100
   NADPH + H+, proton + [FA0706] 14:1;O-acp [3-Oxotetradecanoyl-(acyl-carrier-protein)] -> NADP+ + [FA0706] 14:0;O-acp [(3R)-3-Hydroxytetradecanoyl-(acyl-carrier-protein)]  (chloroplast)
   Genes: ATTanz_1_1G32490

20. 3-hydroxyacyl-(acyl-carrier-protein) dehydratase, EC 4.2.1.59
   [FA0706] 14:0;O-acp [(3R)-3-Hydroxytetradecanoyl-(acyl-carrier-protein)] -> H2O, water + [FA0706] 14:1(2E)-acp [trans-Tetradec-2-enoyl-(acyl-carrier-protein)]  (chloroplast)
   Genes: ATTanz_1_2G22240 or ATTanz_1_5G18350
   Evidence: PMID 19101548

21. acyl-ACP Thioesterase, EC 3.1.2.14
   H2O, water + [FA0706] 18:0-acp [Stearoyl-(acyl-carrier-protein)] -> H+, proton + holo-[acyl-carrier-protein] + [FA0101] FA 18:0  (chloroplast)
   Genes: ATTanz_1_1G17350 or ATTanz_1_3G34150
   Evidence: PMID 12061798

22. enoyl-(acyl carrier protein) reductase, EC 1.3.1.9
   NADH + H+, proton + [FA0706] 14:1(2E)-acp [trans-Tetradec-2-enoyl-(acyl-carrier-protein)] -> NAD+ + [FA0706] 14:0-acp [Tetradecanoyl-(acyl-carrier-protein)]  (chloroplast)
   Genes: ATTanz_1_2G14030

23. ketoacyl-(ACP) synthase I, EC 2.3.1.41
   H+, proton + Malonyl-acyl-carrier-protein + [FA0706] 14:0-acp [Tetradecanoyl-(acyl-carrier-protein)] -> CO2, carbon dioxide + holo-[acyl-carrier-protein] + [FA0706] 16:1;O-acp [3-Oxohexadecanoyl-(acyl-carrier-protein)]  (chloroplast)
   Genes: ATTanz_1_5G46320
   Evidence: PMID 21081696

24. 3-oxoacyl-(acyl-carrier-protein) reductase, EC 1.1.1.100
   NADPH + H+, proton + [FA0706] 16:1;O-acp [3-Oxohexadecanoyl-(acyl-carrier-protein)] -> NADP+ + [FA0706] 16:0;O-acp [(3R)-3-Hydroxypalmitoyl-(acyl-carrier-protein)]  (chloroplast)
   Genes: ATTanz_1_1G32490

25. 3-hydroxyacyl-(acyl-carrier-protein) dehydratase, EC 4.2.1.59
   [FA0706] 16:0;O-acp [(3R)-3-Hydroxypalmitoyl-(acyl-carrier-protein)] -> H2O, water + [FA0706] 16:1(2E)-acp [trans-Hexadec-2-enoyl-(acyl-carrier-protein)]  (chloroplast)
   Genes: ATTanz_1_2G22240 or ATTanz_1_5G18350
   Evidence: PMID 19101548

26. acyl-ACP Thioesterase, EC 3.1.2.14
   H2O, water + [FA0706] 18:1(9Z)-acp [Oleoyl-(acyl-carrier-protein)] -> H+, proton + holo-[acyl-carrier-protein] + [FA0101] FA 18:1(9Z)  (chloroplast)
   Genes: ATTanz_1_1G17350 or ATTanz_1_3G34150
   Evidence: PMID 12061798

27. enoyl-(acyl carrier protein) reductase, EC 1.3.1.9
   NADH + H+, proton + [FA0706] 16:1(2E)-acp [trans-Hexadec-2-enoyl-(acyl-carrier-protein)] -> NAD+ + [FA0706] 16:0-acp [Hexadecanoyl-[acyl-carrier-protein]]  (chloroplast)
   Genes: ATTanz_1_2G14030

28. ketoacyl-(ACP) synthase II, EC 2.3.1.179
   H+, proton + Malonyl-acyl-carrier-protein + [FA0706] 16:0-acp [Hexadecanoyl-[acyl-carrier-protein]] -> CO2, carbon dioxide + holo-[acyl-carrier-protein] + [FA0706] 18:1;O-acp [3-Oxostearoyl-(acyl-carrier-protein)]  (chloroplast)

29. 3-oxoacyl-(acyl-carrier-protein) reductase, EC 1.1.1.100
   NADPH + H+, proton + [FA0706] 18:1;O-acp [3-Oxostearoyl-(acyl-carrier-protein)] -> NADP+ + [FA0706] 18:0;O-acp [(R)-3-Hydroxyoctadecanoyl-(acyl-carrier-protein)]  (chloroplast)
   Genes: ATTanz_1_1G32490

30. 3-hydroxyacyl-(acyl-carrier-protein) dehydratase, EC 4.2.1.59
   [FA0706] 18:0;O-acp [(R)-3-Hydroxyoctadecanoyl-(acyl-carrier-protein)] -> H2O, water + [FA0706] 18:1(2E)-acp [trans-Octadec-2-enoyl-(acyl-carrier-protein)]  (chloroplast)
   Genes: ATTanz_1_2G22240 or ATTanz_1_5G18350
   Evidence: PMID 19101548

31. tetradecanoyl-[acyl-carrier protein] hydrolase, EC 3.1.2.14
   H2O, water + [FA0706] 14:0-acp [Tetradecanoyl-(acyl-carrier-protein)] -> holo-[acyl-carrier-protein] + Tetradecanoic acid  (chloroplast)
   Genes: At3g25110 or At4g13050
   Note: Imported from aragem model, gpr from Uniprot

32. enoyl-(acyl carrier protein) reductase, EC 1.3.1.9
   NADH + H+, proton + [FA0706] 18:1(2E)-acp [trans-Octadec-2-enoyl-(acyl-carrier-protein)] -> NAD+ + [FA0706] 18:0-acp [Stearoyl-(acyl-carrier-protein)]  (chloroplast)
   Genes: ATTanz_1_2G14030

33. stearoyl-(acyl-carrier-protein) 9-desaturase, EC 1.14.19.2
   O2, oxygen + 2 H+, proton + 2 Reduced ferredoxin + [FA0706] 18:0-acp [Stearoyl-(acyl-carrier-protein)] -> 2 H2O, water + 2 Oxidized ferredoxin + [FA0706] 18:1(9Z)-acp [Oleoyl-(acyl-carrier-protein)]  (chloroplast)
   Genes: ATTanz_1_1G42120 or ATTanz_1_2G42950 or ATTanz_1_3G11680 or ATTanz_1_3G11700 or ATTanz_1_5G23890 or ATTanz_1_5G23900
   Evidence: PMID 17072561

34. 3-oxoacyl-(acyl-carrier-protein) reductase, EC 1.1.1.100
   NADPH + H+, proton + [FA0706] 4:0-acp [Acetoacetyl-(acyl-carrier-protein)] -> NADP+ + [FA0706] 4:0;3OH-acp [(3R)-3-Hydroxybutanoyl-(acyl-carrier-protein)]  (chloroplast)
   Genes: ATTanz_1_1G32490

35. 3-hydroxyacyl-(acyl-carrier-protein) dehydratase, EC 4.2.1.59
   [FA0706] 4:0;3OH-acp [(3R)-3-Hydroxybutanoyl-(acyl-carrier-protein)] -> H2O, water + [FA0706] 4:1(2E)-acp [But-2-enoyl-(acyl-carrier-protein)]  (chloroplast)
   Genes: ATTanz_1_2G22240 or ATTanz_1_5G18350
   Evidence: PMID 19101548

36. 3-oxoacyl-(acyl-carrier-protein) reductase, EC 1.1.1.100
   NADPH + H+, proton + [FA0706] 6:1;O-acp [3-Oxohexanoyl-(acyl-carrier-protein)] -> NADP+ + [FA0706] 6:0;O-acp [(R)-3-Hydroxyhexanoyl-(acyl-carrier-protein)]  (chloroplast)
   Genes: ATTanz_1_1G32490

37. 3-hydroxyacyl-(acyl-carrier-protein) dehydratase, EC 4.2.1.59
   [FA0706] 6:0;O-acp [(R)-3-Hydroxyhexanoyl-(acyl-carrier-protein)] -> H2O, water + [FA0706] 6:1(2E)-acp [trans-Hex-2-enoyl-(acyl-carrier-protein)]  (chloroplast)
   Genes: ATTanz_1_2G22240 or ATTanz_1_5G18350
   Evidence: PMID 19101548

38. 3-oxoacyl-(acyl-carrier-protein) reductase, EC 1.1.1.100
   NADPH + H+, proton + [FA0706] 8:1;O-acp [3-Oxooctanoyl-(acyl-carrier-protein)] -> NADP+ + [FA0706] 8:1;O-acp [(3R)-3-Hydroxyoctanoyl-(acyl-carrier-protein)]  (chloroplast)
   Genes: ATTanz_1_1G32490

39. 3-hydroxyacyl-(acyl-carrier-protein) dehydratase, EC 4.2.1.59
   [FA0706] 8:1;O-acp [(3R)-3-Hydroxyoctanoyl-(acyl-carrier-protein)] -> H2O, water + [FA0706] 8:1(2E)-acp [trans-Oct-2-enoyl-(acyl-carrier-protein)]  (chloroplast)
   Genes: ATTanz_1_2G22240 or ATTanz_1_5G18350
   Evidence: PMID 19101548

40. 3-oxoacyl-(acyl-carrier-protein) reductase, EC 1.1.1.100
   NADPH + H+, proton + [FA0706] 10:1;O-acp [3-Oxodecanoyl-(acyl-carrier-protein)] -> NADP+ + [FA0706] 10:0;O-acp [(R)-3-Hydroxydecanoyl-(acyl-carrier-protein)]  (chloroplast)
   Genes: ATTanz_1_1G32490

41. 3-hydroxyacyl-(acyl-carrier-protein) dehydratase, EC 4.2.1.59
   [FA0706] 10:0;O-acp [(R)-3-Hydroxydecanoyl-(acyl-carrier-protein)] -> H2O, water + [FA0706] 10:1(2E)-acp [10:1(2E)-acp [trans-Dec-2-enoyl-(acyl-carrier-protein)]]  (chloroplast)
   Genes: ATTanz_1_2G22240 or ATTanz_1_5G18350
   Evidence: PMID 19101548

42. ketoacyl-(ACP) synthase III, EC 2.3.1.180
   [FA0705] CoA 2:0 [Acetyl coenzyme A] + H+, proton + Malonyl-acyl-carrier-protein -> CoA + CO2, carbon dioxide + [FA0706] 4:0-acp [Acetoacetyl-(acyl-carrier-protein)]  (chloroplast)
   Genes: ATTanz_1_1G54850
   Evidence: PMID 20547590

Subsystem: fatty acid synthesis